Nicotinate and Nicotinamide Metabolism in Nitrosomonas europaea
Subsystem of iGC535_Pyruvate (abzuniga22/gem3), a genome-scale metabolic model of Nitrosomonas europaea. It holds 3 reactions and 2 genes.

1. NAPRTase (rev), EC 2.4.2.11
   H+ + Nicotinate + 5-Phospho-alpha-D-ribose 1-diphosphate => Nicotinate D-ribonucleotide + Diphosphate  (cytosol)

2. Nicotinate-nucleotide adenylyltransferase, EC 2.7.7.1, 2.7.7.18
   ATP + H+ + Nicotinate D-ribonucleotide => Deamino-NAD+ + Diphosphate  (cytosol)
   Genes: ALW85_RS01895

3. Nicotinate-nucleotide diphosphorylase (carboxylating), EC 2.4.2.19
   2 H+ + 5-Phospho-alpha-D-ribose 1-diphosphate + Quinolinate => CO2 + Nicotinate D-ribonucleotide + Diphosphate  (cytosol)
   Genes: ALW85_RS11070

Genes: ALW85_RS01895, ALW85_RS11070